Monoterpenoid biosynthesis in Aeromonas schubertii
Subsystem of 652.6 (emmamglass/ProbioticsAndWomensHealth), a genome-scale metabolic model of Aeromonas schubertii. It holds 3 reactions and 1 gene.
The model file names no subsystems; reactions are grouped by the subsystem or pathway that their identifiers have in BiGG, VMH, KEGG or MetaCyc, so a group may be only a fragment of its pathway.

1. (-)-Limonene,NADPH:oxygen oxidoreductase (6-hydroxylating) (rxn01786_c), EC 1.14.13.48
   NADPH + O2 + H+ + Limonene → (-)-trans-Carveol + H2O + NADP  (cytosol)
   Genes: ag:AAC25032

2. Carveol Dehydrogenase (rxn19263_c), EC 1.1.1.243
   NADP + (-)-trans-Carveol ⇌ Carvol + NADPH + H+  (cytosol)
   Genes: ag:AAC25032

3. (-)-Limonene,NADPH:oxygen oxidoreductase (7-hydroxylating) (rxn01788_c), EC 1.14.13.49
   NADPH + O2 + H+ + Limonene → Perillyl alcohol + H2O + NADP  (cytosol)
   Genes: ag:AAC25032